# Sulfoquinovose metabolism - Paenarthrobacter sp. NyZ202
KEGG pathway pany00566
Organism: Paenarthrobacter sp. NyZ202 (Prokaryotes > Bacteria > Actinomycetota > Paenarthrobacter)
The steps and any description are KEGG's general ones. This genome's genes are matched to them by orthology.
Only part of this genome's gene assignments is listed here.

[Reactions]
6-Deoxy-6-sulfo-D-fructose 1-phosphate => (2S)-3-Sulfolactaldehyde. 6-Deoxy-6-sulfo-D-fructose 1-phosphate <=> Glycerone phosphate + (2S)-3-Sulfolactaldehyde (R10760, EC 4.1.2.57). Catalysed by sulfofructosephosphate aldolase: ACPFL9_04305.
